One subsystem of AGORA2 Staphylococcus aureus subsp aureus 06BA18369, a genome-scale metabolic model of Staphylococcus aureus subsp aureus 06BA18369, version 2.01: 10 reactions and 9 genes.

1. 5aizc decarboxylase, EC 4.1.1.21
   5-amino-1-(5-phospho-D-ribosyl)imidazole-4-carboxylate + H+ -> 5-amino-1-(5-phospho-D-ribosyl)imidazole + CO2  (cytosol)
   Genes: (B318_RS0105645 and B318_RS0105640) or B318_RS0105645 or B318_RS0105640
   MetaNetX MNXR81638

2. adenosine hydrolase, EC 3.2.2.8
   Adenosine + H2O -> Adenine + D-ribose  (cytosol)
   Genes: B318_RS0101510
   MetaNetX MNXR68287

3. Purine-Nucleoside Phosphorylase (Deoxyadenosine), EC 2.4.2.1
   2-deoxyadenosine + phosphate <-> 2-Deoxy-D-ribose 1-phosphate + Adenine  (cytosol)
   Genes: B318_RS0111640 or B318_RS0100950
   Rhea 27745; KEGG R02557; MetaNetX MNXR103344

4. Purine-Nucleoside Phosphorylase (Deoxyguanosine), EC 2.4.2.1, 2.4.2.4
   Deoxyguanosine + phosphate <-> 2-Deoxy-D-ribose 1-phosphate + Guanine  (cytosol)
   Genes: B318_RS0100950 or B318_RS0111640
   Rhea 27741; KEGG R01969; MetaNetX MNXR103346

5. Purine-Nucleoside Phosphorylase (Deoxyinosine), EC 2.4.2.1, 2.4.2.4
   Deoxyinosine + phosphate <-> 2-Deoxy-D-ribose 1-phosphate + Hypoxanthine  (cytosol)
   Genes: B318_RS0111640 or B318_RS0100950
   Rhea 27753; KEGG R02748; MetaNetX MNXR103348

6. Purine-Nucleoside Phosphorylase (Inosine), EC 2.4.2.1, 2.4.2.15
   Inosine + phosphate <-> Hypoxanthine + alpha-D-Ribose 1-phosphate  (cytosol)
   Genes: B318_RS0100950 or B318_RS0111640
   Rhea 27649; KEGG R01863; MetaNetX MNXR103347

7. Purine-Nucleoside Phosphorylase (Guanosine), EC 2.4.2.1, 2.4.2.15
   Guanosine + phosphate <-> Guanine + alpha-D-Ribose 1-phosphate  (cytosol)
   Genes: B318_RS0111640 or B318_RS0100950
   Rhea 13236; KEGG R02147; MetaNetX MNXR103345

8. 5-Nucleotidase (IMP), EC 3.1.3.5, 3.1.3.99
   H2O + IMP -> Inosine + phosphate  (cytosol)
   Genes: B318_RS0100550
   Rhea 27721; KEGG R01126; MetaNetX MNXR102030

9. xanthine phosphoribosyltransferase, EC 2.4.2.22, 2.4.2.8
   5-Phospho-alpha-D-ribose 1-diphosphate + Xanthine -> Diphosphate + Xanthosine 5-phosphate  (cytosol)
   Genes: 1216363.3.448.peg
   KEGG R02142; MetaNetX MNXR105243

10. Xanthine phosphoribosyltransferase, reversible, EC 2.4.2.22, 2.4.2.8
   Diphosphate + Xanthosine 5-phosphate <-> 5-Phospho-alpha-D-ribose 1-diphosphate + Xanthine  (cytosol)
   Genes: B318_RS0102910 or B318_RS0102375
   MetaNetX MNXR70076

Genes: B318_RS0105645, B318_RS0105640, B318_RS0101510, B318_RS0100550, B318_RS0111640, B318_RS0100950, 1216363.3.448.peg, B318_RS0102910, B318_RS0102375

Subsystem: Purine catabolism